AGORA2 Escherichia coli KTE221: Glyoxylate and dicarboxylate metabolism
Organism: Escherichia coli KTE221
20 reactions and 41 genes.

- 2-Hydroxy-3-oxoadipate + Carbon dioxide <=> 2-Oxoglutarate + glyoxylate + proton in the cytosol. 2-Hydroxy-3-oxoadipate glyoxylate-lyase (carboxylating), encoded by A17G_RS05180.
- 2 glyoxylate + proton => 2-Hydroxy-3-oxopropanoate + Carbon dioxide in the cytosol. glyoxalate carboligase (EC 4.1.1.47), encoded by WP_001096881.1 or A17G_RS14860. MetaNetX MNXR2736.
- 3-hydroxypyruvate <=> 2-Hydroxy-3-oxopropanoate in the cytosol. hydroxypyruvate isomerase (EC 5.3.1.22), encoded by A17G_RS03050 or A17G_RS14855 or WP_000943556.1. MetaNetX MNXR3014.
- 2-Hydroxy-3-oxopropanoate + proton + Nicotinamide adenine dinucleotide - reduced => D-glycerate + Nicotinamide adenine dinucleotide in the cytosol. tartronate semialdehyde reductase irreversible, encoded by (A17G_RS00705 or WP_001303675.1 or A17G_RS14850 or WP_000765839.1) or (A17G_RS14850 or WP_000765839.1 or WP_001303675.1 or A17G_RS00705).
- ATP + D-glycerate => D-Glycerate 2-phosphate + ADP + proton in the cytosol. Glycerate Kinase (EC 2.7.1.165, 2.7.1.31), encoded by A17G_RS04510 or WP_000789751.1 or A17G_RS08460. KEGG R08572; MetaNetX MNXR100329.
- 2-Hydroxy-3-oxopropanoate + proton + Nicotinamide adenine dinucleotide phosphate - reduced <=> D-glycerate + Nicotinamide adenine dinucleotide phosphate in the cytosol. tartronate semialdehyde reductase, NADP (EC 1.1.1.60), encoded by (WP_000765839.1 or A17G_RS14850 or WP_001303675.1 or A17G_RS00705) or (A17G_RS00705 or WP_001303675.1 or WP_000765839.1 or A17G_RS14850). MetaNetX MNXR6034.
- glyoxylate + Water + Nicotinamide adenine dinucleotide => 2 proton + Nicotinamide adenine dinucleotide - reduced + oxalate(2-) in the cytosol. Glyoxylate Oxidase, encoded by WP_000183978.1 or WP_000115944.1 or WP_001075711.1 or WP_000153502.1. MetaNetX MNXR100304.
- Coenzyme A + proton + L-malate <=> Acetyl-CoA + glyoxylate + Water in the cytosol. Glyoxylate synthase, reversible (EC 2.3.3.9), encoded by 1181767.3.3572_45.peg or 1181767.3.4660_44.peg. MetaNetX MNXR3388.
- Formate + Nicotinamide adenine dinucleotide => Carbon dioxide + Nicotinamide adenine dinucleotide - reduced in the cytosol. Formate Dehydrogenase (EC 1.2.1.2), encoded by A17G_RS09390 or (A17G_RS09400 or A17G_RS09405) or A17G_RS09395 or A17G_RS09260 or (A17G_RS18775 or A17G_RS18780) or A17G_RS18790 or A17G_RS18785 or A17G_RS18770. Rhea 15988; KEGG R00519; MetaNetX MNXR99475.
- glycolaldehyde + Water + Nicotinamide adenine dinucleotide <=> glycolate + 2 proton + Nicotinamide adenine dinucleotide - reduced in the cytosol. Glycolaldehyde dehydrogenase (EC 1.2.1.21), encoded by A17G_RS09690. MetaNetX MNXR2565.
- glycolate + O2 => glyoxylate + Hydrogen peroxide in the cytosol. Glycolate oxidase (EC 1.1.3.15), encoded by WP_000026117.1 or (A17G_RS01455 and unknown gene). Rhea 25314; KEGG R00475; MetaNetX MNXR100338.
- glycolate + Ubiquinone-8 => glyoxylate + Ubiquinol-8 in the cytosol. Glycolate oxidase (EC 1.1.3.15), encoded by A17G_RS01455 and A17G_RS01465 and A17G_RS01460. MetaNetX MNXR55600.
- glycolate + Menaquinone 8 => glyoxylate + Menaquinol 8 in the cytosol. Glycolate oxidase (EC 1.1.3.15), encoded by A17G_RS01455 and A17G_RS01465 and A17G_RS01460. MetaNetX MNXR69173.
- 2-Demethylmenaquinone 8 + glycolate => 2-Demethylmenaquinol 8 + glyoxylate in the cytosol. Glycolate oxidase (EC 1.1.3.15), encoded by A17G_RS01460 and A17G_RS01465 and A17G_RS01455. MetaNetX MNXR69174.
- proton + (S)-lactaldehyde + Nicotinamide adenine dinucleotide - reduced <=> (S)-propane-1,2-diol + Nicotinamide adenine dinucleotide in the cytosol. lacaldehyde reductase (S-propane-1,2-diol forming) (EC 1.1.1.77), encoded by (A17G_RS02745 or WP_000013588.1) or (A17G_RS02745 or WP_000013588.1). Rhea 15936; KEGG R02258; MetaNetX MNXR95714.
- 2-phosphonatoglycolate(3-) + Water => glycolate + hydrogenphosphate in the cytosol. Phosphoglycolate Phosphatase (EC 3.1.3.18), encoded by A17G_RS21395 or WP_001031708.1. MetaNetX MNXR4193.
- proton + L-tartrate => Carbon dioxide + D-glycerate in the cytosol. (R,R)-tartrate carboxy-lyase (D-glycerate-forming), irreversible, encoded by A17G_RS07655 and A17G_RS07655.
- L-tartrate => Water + Oxaloacetate in the cytosol. L(+)-tartrate dehydratase (EC 4.2.1.32), encoded by A17G_RS01005 or A17G_RS01010. MetaNetX MNXR8544.
- Nicotinamide adenine dinucleotide + L-tartrate <=> proton + Nicotinamide adenine dinucleotide - reduced + Oxaloglycolate in the cytosol. tartrate dehydrogenase (EC 1.1.1.93), encoded by (A17G_RS07655 and A17G_RS07655) or A17G_RS07655. MetaNetX MNXR93883.
- Nicotinamide adenine dinucleotide + meso-Tartrate <=> proton + Nicotinamide adenine dinucleotide - reduced + Oxaloglycolate in the cytosol. meso-Tartaric acid:NAD+ oxidoreductase (EC 1.1.1.93), encoded by (A17G_RS07655 and A17G_RS07655) or A17G_RS07655. MetaNetX MNXR7120.